Metabolite Repair in Escherichia coli (genome 562.28744)
Subsystem of BiGGr 562_28744, a genome-scale metabolic model of Escherichia coli (genome 562.28744). It holds 8 reactions and 2 genes.
The model file names no subsystems; reactions are grouped by the subsystem or pathway that their identifiers have in BiGG, VMH, KEGG or MetaCyc, so a group may be only a fragment of its pathway.

1. NADPHX dehydratase
   ADP(3-) + (S)-NADPHX(4-) => adenosine 5'-monophosphate(2-) + hydron + NADPH(4-) + phosphate  (cytosol)
   Genes: BEBKPJDD_04558
   Rhea 32235

2. NADPH hydratase
   H2O + NADPH(4-) => (R)-NADPHX(4-)  (cytosol)
   Genes: BEBKPJDD_02129
   Rhea 57368

3. NADPHX epimerase
   (R)-NADPHX(4-) <=> (S)-NADPHX(4-)  (cytosol)
   Genes: BEBKPJDD_04558
   Rhea 32227

4. NADPH hydratase
   H2O + NADPH(4-) => (S)-NADPHX(4-)  (cytosol)
   Genes: BEBKPJDD_02129
   Rhea 57372

5. NADH hydratase
   H2O + NADH(2-) => (R)-NADHX(2-)  (cytosol)
   Genes: BEBKPJDD_02129
   Rhea 57360

6. NADHX epimerase
   (S)-NADHX(2-) <=> (R)-NADHX(2-)  (cytosol)
   Genes: BEBKPJDD_04558
   Rhea 32215

7. NADHX dehydratase
   ADP(3-) + (S)-NADHX(2-) => adenosine 5'-monophosphate(2-) + hydron + NADH(2-) + phosphate  (cytosol)
   Genes: BEBKPJDD_04558
   Rhea 32223

8. NADH hydratase
   H2O + NADH(2-) => (S)-NADHX(2-)  (cytosol)
   Genes: BEBKPJDD_02129
   Rhea 57364